Cardiolipin Biosynthesis CL(18:2(9Z,12Z)/18:0/16:0/18:1(9Z)) (SMP0217219)

Organism: Homo sapiens
Category: Metabolite Pathway / Metabolic

Description
Cardiolipin (CL) is an important component of the inner mitochondrial membrane where it constitutes about 20% of the total lipid composition. It is essential for the optimal function of numerous enzymes that are involved in mitochondrial energy metabolism (Wikipedia). Cardiolipin biosynthesis occurs mainly in the mitochondria, but there also exists an alternative synthesis route for CDP-diacylglycerol that takes place in the endoplasmic reticulum. This second route may supplement this pathway. All membrane-localized enzymes are coloured dark green in the image. First, dihydroxyacetone phosphate (or glycerone phosphate) from glycolysis is used by the cytosolic enzyme glycerol-3-phosphate dehydrogenase [NAD(+)] to synthesize sn-glycerol 3-phosphate. Second, the mitochondrial outer membrane enzyme glycerol-3-phosphate acyltransferase esterifies an acyl-group to the sn-1 position of sn-glycerol 3-phosphate to form 1-acyl-sn-glycerol 3-phosphate (lysophosphatidic acid or LPA). Third, the enzyme 1-acyl-sn-glycerol-3-phosphate acyltransferase converts LPA into phosphatidic acid (PA or 1,2-diacyl-sn-glycerol 3-phosphate) by esterifying an acyl-group to the sn-2 position of the glycerol backbone. PA is then transferred to the inner mitochondrial membrane to continue cardiolipin synthesis. Fourth, magnesium-dependent phosphatidate cytidylyltransferase catalyzes the conversion of PA into CDP-diacylglycerol. Fifth, CDP-diacylglycerol--glycerol-3-phosphate 3-phosphatidyltransferase synthesizes phosphatidylglycerophosphate (PGP). Sixth, phosphatidylglycerophosphatase and protein-tyrosine phosphatase dephosphorylates PGP to form phosphatidylglycerol (PG). Last, cardiolipin synthase catalyzes the synthesis of cardiolipin by transferring a phosphatidyl group from a second CDP-diacylglycerol to PG. It requires a divalent metal cation cofactor.

References
PMID 16678169, PMID 21173190, PMID 22409430, PMID 18238778, PMID 24549054, PMID 7772607, PMID 14702039, PMID 17974005